Vitamin B2 metabolism in Staphylococcus capitis CR0101
Subsystem of AGORA 1.03 Staphylococcus capitis CR0101, a genome-scale metabolic model of Staphylococcus capitis CR0101. It holds 12 reactions and 11 genes.

1. 3,4-Dihydroxy-2-butanone-4-phosphate synthase, EC 4.1.99.12
   D-ribulose 5-phosphate(2-) => 3,4-dihydroxy-2-butanone 4-phosphate + Formate + proton  (cytosol)
   Genes: g.209242.CDS.1 and g.209242.CDS.1

2. riboflavin synthase, EC 2.5.1.78, 2.5.1.9
   4-(1-D-Ribitylamino)-5-aminouracil + 3,4-dihydroxy-2-butanone 4-phosphate => 6,7-Dimethyl-8-(1-D-ribityl)lumazine + 2 Water + hydrogenphosphate  (cytosol)
   Genes: g.209242.CDS.483

3. riboflavin synthase, EC 2.5.1.9
   2 6,7-Dimethyl-8-(1-D-ribityl)lumazine => 4-(1-D-Ribitylamino)-5-aminouracil + Riboflavin  (cytosol)
   Genes: g.209242.CDS.637

4. flavin reductase (NAD), EC 1.5.1.36, 1.5.1.41
   proton + Nicotinamide adenine dinucleotide - reduced + Riboflavin => Nicotinamide adenine dinucleotide + Reduced riboflavin  (cytosol)
   Genes: g.209242.CDS.936

5. Riboflavin Kinase, EC 2.7.1.26
   ATP + Riboflavin => ADP + FMN + proton  (cytosol)
   Genes: g.209242.CDS.13 and g.209242.CDS.13

6. FMN Adenylyltransferase, EC 2.7.7.2
   ATP + FMN + proton => Flavin adenine dinucleotide oxidized + Diphosphate  (cytosol)
   Genes: g.209242.CDS.13 and g.209242.CDS.13

7. Ferroxidase, EC 1.16.3.1
   4 Fe2+ + 4 proton + O2 => 4 Fe3+ + 2 Water  (cytosol)
   Genes: g.209242.CDS.2040

8. GTP cyclohydrolase II
   GTP + 3 Water => 2,5-Diamino-6-hydroxy-4-(5-phosphoribosylamino)-pyrimidine + Formate + 2 proton + Diphosphate  (cytosol)
   Genes: g.209242.CDS.1

9. diaminohydroxyphosphoribosylaminopyrimidine deaminase
   2,5-Diamino-6-hydroxy-4-(5-phosphoribosylamino)-pyrimidine + Water + proton => 5-Amino-6-(5-phosphoribosylamino)uracil + Ammonium  (cytosol)
   Genes: g.209242.CDS.968 and g.209242.CDS.968

10. 5-amino-6-(5-phosphoribosylamino)uracil reductase, EC 1.1.1.193
   5-Amino-6-(5-phosphoribosylamino)uracil + proton + Nicotinamide adenine dinucleotide phosphate - reduced => 5-Amino-6-(5-phosphoribitylamino)uracil + Nicotinamide adenine dinucleotide phosphate  (cytosol)
   Genes: g.209242.CDS.968 or g.209242.CDS.968

11. GTP diphosphokinase, EC 2.7.6.5
   ATP + GTP => AMP + Guanosine 3-diphosphate 5-triphosphate + proton  (cytosol)
   Genes: g.209242.CDS.643 or (g.209242.CDS.1682 or g.209242.CDS.1241)

12. 5-Nucleotidase (dTMP), EC 3.1.3.35, 3.1.3.5, 3.1.3.89
   Water + NMN => hydrogenphosphate + N-Ribosylnicotinamide  (cytosol)
   Genes: g.209242.CDS.1248

Genes: g.209242.CDS.968, g.209242.CDS.1, g.209242.CDS.2040, g.209242.CDS.936, g.209242.CDS.13, g.209242.CDS.643, g.209242.CDS.1682, g.209242.CDS.1241, g.209242.CDS.1248, g.209242.CDS.483, g.209242.CDS.637